1295140.4 (emmamglass/PATHGENN): Exchange and demand reactions
Organism: Haemophilus influenzae CGSHiCZ412602
46 reactions.

Boundary reactions, extracellular, both ways: K+; L-Proline; Ca2+; Cytosine; L-Arginine; L-Isoleucine; Mg; Cl-; Co2+; Mn2+; H2O; Pyridoxol; Thyminose; L-Leucine; L-Glutamate; Phosphate; L-Histidine; L-Cysteine; L-Threonine; Fe2+; L-Tryptophan; L-Valine; Nicotinamide; L-Methionine; BIOT; Folate; Riboflavin; L-Lysine; PAN; L-Tyrosine; Na+; L-Alanine; L-Asparagine; L-Aspartate; L-Glutamine; Glycine; L-Phenylalanine; L-Serine; D-Glucose; HYXN.

Boundary reactions, cytosol, both ways: Sulfate; Oxaloacetate; Sulfite; Tetrathionate; L-Asparagine.

Boundary reactions, cytosol, leaves the system: Biomass.